Pathway: Biosynthesis of nucleotide sugars - Chlamydia psittaci CP3
KEGG pathway cpsc01250
Organism: Chlamydia psittaci CP3 (Prokaryotes > Bacteria > Chlamydiota > Chlamydia)
The steps and any description are KEGG's general ones. This genome's genes are matched to them by orthology.
Class: Pathway map

[UDP-GlcNAc biosynthesis, prokaryotes, Fru-6P => UDP-GlcNAc (module M00909, complete in this genome)]
Step 1: D-Fructose 6-phosphate => D-Glucosamine 6-phosphate. L-Glutamine + D-Fructose 6-phosphate <=> L-Glutamate + D-Glucosamine 6-phosphate (R00768, EC 2.6.1.16). Catalysed by glutamine---fructose-6-phosphate transaminase (isomerizing): glmS (B711_0903).
Step 2: D-Glucosamine 6-phosphate => alpha-D-Glucosamine 1-phosphate. alpha-D-Glucosamine 1-phosphate <=> D-Glucosamine 6-phosphate (R02060, EC 5.4.2.10). Catalysed by phosphoglucosamine mutase: glmM (B711_0904).
Step 3: alpha-D-Glucosamine 1-phosphate => N-Acetyl-alpha-D-glucosamine 1-phosphate. Acetyl-CoA + alpha-D-Glucosamine 1-phosphate <=> CoA + N-Acetyl-alpha-D-glucosamine 1-phosphate (R05332, EC 2.3.1.157). Catalysed by glucosamine-1-phosphate N-acetyltransferase: B711_1153.
Step 4: N-Acetyl-alpha-D-glucosamine 1-phosphate => UDP-N-acetyl-alpha-D-glucosamine. UTP + N-Acetyl-alpha-D-glucosamine 1-phosphate <=> Diphosphate + UDP-N-acetyl-alpha-D-glucosamine (R00416, EC 2.7.7.23). Catalysed by UDP-N-acetylglucosamine/UDP-N-acetylgalactosamine diphosphorylase: B711_1039.

[UDP-MurNAc biosynthesis, Fru-6P => UDP-MurNAc (module M00995, partly present)]
Step 1: D-Fructose 6-phosphate => D-Glucosamine 6-phosphate. Reaction R00768 (glmS), as in step 1 of module M00909.
Step 2: D-Glucosamine 6-phosphate => alpha-D-Glucosamine 1-phosphate. Reaction R02060 (glmM), as in step 2 of module M00909.
Step 3: alpha-D-Glucosamine 1-phosphate => N-Acetyl-alpha-D-glucosamine 1-phosphate. Reaction R05332 (B711_1153), as in step 3 of module M00909.
Step 4: N-Acetyl-alpha-D-glucosamine 1-phosphate => UDP-N-acetyl-alpha-D-glucosamine. Reaction R00416 (B711_1039), as in step 4 of module M00909.
Step 5: UDP-N-acetyl-alpha-D-glucosamine => UDP-N-acetyl-3-(1-carboxyvinyl)-D-glucosamine. Phosphoenolpyruvate + UDP-N-acetyl-alpha-D-glucosamine <=> UDP-N-acetyl-3-(1-carboxyvinyl)-D-glucosamine + Orthophosphate (R00660, EC 2.5.1.7). Catalysed by UDP-N-acetylglucosamine 1-carboxyvinyltransferase: murA (B711_0199).
Step 6: UDP-N-acetyl-3-(1-carboxyvinyl)-D-glucosamine => UDP-N-acetylmuramate. UDP-N-acetylmuramate + NAD+ <=> UDP-N-acetyl-3-(1-carboxyvinyl)-D-glucosamine + NADH + H+ (R03191, EC 1.3.1.98). Catalysed by UDP-N-acetylmuramate dehydrogenase: murB (B711_0887). Alternatively: UDP-N-acetylmuramate + NADP+ <=> UDP-N-acetyl-3-(1-carboxyvinyl)-D-glucosamine + NADPH + H+ (R03192, EC 1.3.1.98). Catalysed by UDP-N-acetylmuramate dehydrogenase: murB.

[CMP-KDO biosynthesis, ribulose-5P => CMP-KDO (module M00063, partly present)]
Step 1: D-Ribulose 5-phosphate => D-Arabinose 5-phosphate. D-Arabinose 5-phosphate <=> D-Ribulose 5-phosphate (R01530, EC 5.3.1.13). Catalysed by arabinose-5-phosphate isomerase: B711_0253.
Step 2: D-Arabinose 5-phosphate => 3-Deoxy-D-manno-octulosonate 8-phosphate. 3-Deoxy-D-manno-octulosonate 8-phosphate + Orthophosphate <=> Phosphoenolpyruvate + D-Arabinose 5-phosphate + H2O (R03254, EC 2.5.1.55). Catalysed by 2-dehydro-3-deoxyphosphooctonate aldolase (KDO 8-P synthase): kdsA (B711_0026).
Step 3: 3-Deoxy-D-manno-octulosonate 8-phosphate => 3-Deoxy-D-manno-octulosonate. Reaction R03350. No gene is listed for this step.
Step 4: 3-Deoxy-D-manno-octulosonate => CMP-3-deoxy-D-manno-octulosonate. CTP + 3-Deoxy-D-manno-octulosonate <=> Diphosphate + CMP-3-deoxy-D-manno-octulosonate (R03351, EC 2.7.7.38). Catalysed by 3-deoxy-manno-octulosonate cytidylyltransferase (CMP-KDO synthetase): kdsB (B711_0688).

[Further reactions]
  D-Mannose 6-phosphate <=> D-Mannose 1-phosphate (R01818, EC 5.4.2.8). Catalysed by phosphomannomutase: B711_0398.
  N-Acetyl-alpha-D-galactosamine 1-phosphate => UDP-N-acetyl-D-galactosamine. UTP + N-Acetyl-alpha-D-galactosamine 1-phosphate <=> Diphosphate + UDP-N-acetyl-D-galactosamine (R10183, EC 2.7.7.83). Catalysed by UDP-N-acetylglucosamine/UDP-N-acetylgalactosamine diphosphorylase: B711_1039.
  D-Glucose 1-phosphate => ADP-glucose. ATP + D-Glucose 1-phosphate <=> Diphosphate + ADP-glucose (R00948, EC 2.7.7.27). Catalysed by glucose-1-phosphate adenylyltransferase: glgC (B711_0157).
  alpha-D-Glucose 6-phosphate <=> D-Fructose 6-phosphate (R13199, EC 5.3.1.9). Catalysed by glucose-6-phosphate isomerase: B711_0845.

[Modules complete in this genome]
  UDP-GlcNAc biosynthesis, prokaryotes, Fru-6P => UDP-GlcNAc (M00909)
